SRR9205586.asm1 (Gibbons-Lab/2021_microbiome_course_data): Redox Metabolism
Organism: an organism or community that the file does not name
7 reactions and 9 genes.
The model file names no subsystems; reactions are grouped by the subsystem or pathway that their identifiers have in BiGG, VMH, KEGG or MetaCyc, so a group may be only a fragment of its pathway.

- Formaldehyde + H2O + Nicotinamide adenine dinucleotide => Formate + 2 H+ + Nicotinamide adenine dinucleotide - reduced in the cytosol. Aldehyde dehydrogenase  formaldehyde  NAD (EC 1.2.1.46), encoded by k141_31_88 or k141_62_185 or (k141_31_88 and k141_31_89).
- 2 H+ [cytosol] + Menaquinol 8 [cytosol] + 0.5 O2 [cytosol] => H2O [cytosol] + 2 H+ [extracellular space] + Menaquinone 8 [cytosol]. CYTBD2, encoded by k141_85_35.
- 2 Mycothiol (reduced) + Nicotinamide adenine dinucleotide phosphate <=> H+ + Mycothiol (oxidized - dimer) + Nicotinamide adenine dinucleotide phosphate - reduced in the cytosol. MYCTR, encoded by k141_86_57.
- Oxidized glutathione + 2 Mycothiol (reduced) => 2 Reduced glutathione + Mycothiol (oxidized - dimer) in the cytosol. MYCTR2, encoded by k141_86_57.
- Ethanolamine + Reduced FMN + O2 => Acetaldehyde + FMN C17H19N4O9P + Nitrite + 6 H+ in the cytosol. Nitronate Monooxygenase, encoded by k141_58_19 or k141_88_35.
- Carboxymycobactin T (R=8 carbon, final carbon is carboxyl group) [cytosol] + Iron (Fe3+) [extracellular space] => Iron(III) chelated carboxymycobactin T (R=8 carbon, final carbon is carboxyl group) [cytosol]. CMCBTFL, encoded by k141_66_60 and k141_66_61.
- Iron(III) chelated carboxymycobactin T (R=8 carbon, final carbon is carboxyl group) => Carboxymycobactin T (R=8 carbon, final carbon is carboxyl group) + Iron (Fe3+) + H+ in the cytosol. CMCBTFU, encoded by k141_66_60 and k141_66_61.